AGORA2 Helicobacter pylori Rif1: ROS detoxification
Organism: Helicobacter pylori Rif1
3 reactions and 7 genes.
Reactions are grouped by the subsystem they have in other AGORA2 strains.

1. Superoxide Dismutase, EC 1.15.1.1
   2 H+ + 2 superoxide → Hydrogen peroxide + O2  (cytoplasm)
   Genes: C695_RS01995
   KEGG R00275; MetaNetX MNXR104498

2. hydrogen peroxide reductase (thioredoxin), EC 1.11.1.7
   Hydrogen peroxide + Reduced thioredoxin → 2 H2O + Oxidized thioredoxin  (cytoplasm)
   Genes: C695_RS04195 or C695_RS07520
   MetaNetX MNXR84323

3. Hydrogen-Peroxide:Hydrogen-Peroxide Oxidoreductase Ec:1.11.1.6
   2 Hydrogen peroxide → 2 H2O + O2  (cytoplasm)
   Genes: C695_RS02515 or WP_000719571.1 or WP_000247370.1 or C695_RS04450 or C695_RS02515 or C695_RS04450 or WP_000247370.1 or WP_000719571.1
   MetaNetX MNXR1045

Genes: C695_RS01995, C695_RS04195, C695_RS07520, C695_RS02515, WP_000719571.1, WP_000247370.1, C695_RS04450